Beta-alanine metabolism in Saccharomyces cerevisiae S288C
Subsystem of The Consensus Genome-Scale Metabolic Model of Yeast (hongzhonglu/digital_cell_course), a genome-scale metabolic model of Saccharomyces cerevisiae S288C. It holds 4 reactions and 3 genes.

1. aldehyde dehydrogenase (3-aminopropanal, NAD) (r_0172), EC 1.2.1.3
   3-aminopropanal + H2O + NAD -> beta-alanine + 2 H+ + NADH  (cytoplasm)
   Genes: HFD1 [YMR110C] or ALD3 [YMR169C] or ALD2 [YMR170C]
   Evidence: PMID 12586697

2. beta-alanine:2-oxoglutarate aminotransferase (r_4572), EC 2.6.1.19, 2.6.1.55
   2-oxoglutarate + beta-alanine <-> L-glutamate + 3-oxopropanoate  (cytoplasm)
   Note: metabolites observed in metabolomics data (PR #156)

3. 3-Oxopropanoate:NAD+ oxidoreductase (decarboxylating, CoA-acetylating) (r_4573), EC 1.2.1.-, 1.2.1.18, 1.2.1.27
   CoA + NAD + 3-oxopropanoate -> acetyl-CoA + CO2 + NADH  (cytoplasm)
   Note: metabolites observed in metabolomics data (PR #156)

4. 3-Oxopropanoate:NADP+ oxidoreductase (decarboxylating, CoA-acetylating) (r_4574), EC 1.2.1.-, 1.2.1.18
   CoA + NADP(+) + 3-oxopropanoate -> acetyl-CoA + CO2 + NADPH  (cytoplasm)
   Note: metabolites observed in metabolomics data (PR #156)

Genes: HFD1, ALD3, ALD2